Oxidative phosphorylation - Streptococcus agalactiae ILRI112
KEGG pathway sagr00190
Organism: Streptococcus agalactiae ILRI112 (Prokaryotes > Bacteria > Bacilli > Streptococcus)
Projected from a reference pathway through KEGG orthologs, so not all of it need apply to this organism.
Class: Metabolism > Energy metabolism

Genes:
- SAIL_18020: NADH dehydrogenase [K03885; EC 1.6.5.9]
- SAIL_18010: Cytochrome d ubiquinol oxidase subunit I [K00425; EC 7.1.1.7]
- SAIL_18000: Cytochrome d ubiquinol oxidase subunit II [K00426; EC 7.1.1.7]
- SAIL_10050: ATP synthase alpha chain [K02111; EC 7.1.2.2, 7.2.2.1]
- SAIL_10070: ATP synthase beta chain [K02112; EC 7.1.2.2, 7.2.2.1]
- SAIL_10060: ATP synthase gamma chain [K02115]
- SAIL_10040: ATP synthase delta chain [K02113]
- SAIL_10080: ATP synthase epsilon chain [K02114]
- SAIL_10020: ATP synthase A chain [K02108]
- SAIL_10030: ATP synthase B chain [K02109]
- SAIL_10010: ATP synthase C chain [K02110]
- SAIL_14520: Manganese-dependent inorganic pyrophosphatase [K15986; EC 3.6.1.1]

Modules complete in this genome:
- F-type ATPase, prokaryotes and chloroplasts (M00157)
